A KEGG organism pathway
Organism: Candidatus Carsonella ruddii DC (Prokaryotes > Bacteria > other Gammaproteobacteria > Carsonella)
Projected from a reference pathway through KEGG orthologs, so not all of it need apply to this organism.

## Reaction sequence 1
1. 3-Methyl-2-oxobutanoic acid + Acetyl-CoA => alpha-Isopropylmalate. alpha-Isopropylmalate + CoA <=> Acetyl-CoA + 3-Methyl-2-oxobutanoic acid + H2O (R01213, EC 2.3.3.13). Catalysed by 2-isopropylmalate synthase: leuA (CRDC_00495).
2. alpha-Isopropylmalate => (2R,3S)-3-Isopropylmalate. alpha-Isopropylmalate <=> 2-Isopropylmaleate + H2O (R03968, EC 4.2.1.33). Catalysed by 3-isopropylmalate/(R)-2-methylmalate dehydratase large subunit: leuC (CRDC_00505); 3-isopropylmalate/(R)-2-methylmalate dehydratase small subunit: leuD (CRDC_00510). Then: (2R,3S)-3-Isopropylmalate <=> 2-Isopropylmaleate + H2O (R04001, EC 4.2.1.33). Catalysed by 3-isopropylmalate/(R)-2-methylmalate dehydratase large subunit: leuC; 3-isopropylmalate/(R)-2-methylmalate dehydratase small subunit: leuD.
3. (2R,3S)-3-Isopropylmalate => 4-Methyl-2-oxopentanoate. (2R,3S)-3-Isopropylmalate + NAD+ <=> (2S)-2-Isopropyl-3-oxosuccinate + NADH + H+ (R04426, EC 1.1.1.85). Catalysed by 3-isopropylmalate dehydrogenase: leuB (CRDC_00515). Then: 4-Methyl-2-oxopentanoate + CO2 <=> (2S)-2-Isopropyl-3-oxosuccinate (R01652). Non-enzymatic.

## Reaction sequence 2
1. Pyruvate => (S)-2-Acetolactate. (S)-2-Acetolactate + CO2 <=> 2 Pyruvate (R00226, EC 2.2.1.6). Catalysed by acetolactate synthase I/II/III large subunit: ilvB (CRDC_00785).
2. (S)-2-Acetolactate <=> 3-Hydroxy-3-methyl-2-oxobutanoic acid (R05071, EC 1.1.1.86). Catalysed by ketol-acid reductoisomerase: ilvC (CRDC_00775).
3. 3-Hydroxy-3-methyl-2-oxobutanoic acid => (R)-2,3-Dihydroxy-3-methylbutanoate. (R)-2,3-Dihydroxy-3-methylbutanoate + NADP+ <=> 3-Hydroxy-3-methyl-2-oxobutanoic acid + NADPH + H+ (R04440, EC 1.1.1.86). Catalysed by ketol-acid reductoisomerase: ilvC.
* Alternative to steps 2-3: (S)-2-Acetolactate => (R)-2,3-Dihydroxy-3-methylbutanoate. (R)-2,3-Dihydroxy-3-methylbutanoate + NADP+ <=> (S)-2-Acetolactate + NADPH + H+ (R04439, EC 1.1.1.86). Catalysed by ketol-acid reductoisomerase: ilvC.
4. (R)-2,3-Dihydroxy-3-methylbutanoate => 3-Methyl-2-oxobutanoic acid. (R)-2,3-Dihydroxy-3-methylbutanoate <=> 3-Methyl-2-oxobutanoic acid + H2O (R04441, EC 4.2.1.9). Catalysed by dihydroxy-acid dehydratase: ilvD (CRDC_00160).
5. 3-Methyl-2-oxobutanoic acid <=> L-Valine. L-Valine + 2-Oxoglutarate <=> 3-Methyl-2-oxobutanoic acid + L-Glutamate (R01214, EC 2.6.1.42). Catalysed by branched-chain amino acid aminotransferase: ilvE (CRDC_01020).
6. New starting compound: 2-Oxobutanoate => (S)-2-Aceto-2-hydroxybutanoate. Pyruvate + 2-Oxobutanoate <=> (S)-2-Aceto-2-hydroxybutanoate + CO2 (R08648, EC 2.2.1.6). Catalysed by acetolactate synthase I/II/III large subunit: ilvB.
7. (S)-2-Aceto-2-hydroxybutanoate <=> (R)-3-Hydroxy-3-methyl-2-oxopentanoate (R05069, EC 1.1.1.86). Catalysed by ketol-acid reductoisomerase: ilvC.
8. (R)-3-Hydroxy-3-methyl-2-oxopentanoate => (R)-2,3-Dihydroxy-3-methylpentanoate. (R)-2,3-Dihydroxy-3-methylpentanoate + NADP+ <=> (R)-3-Hydroxy-3-methyl-2-oxopentanoate + NADPH + H+ (R05068, EC 1.1.1.86). Catalysed by ketol-acid reductoisomerase: ilvC.
9. (R)-2,3-Dihydroxy-3-methylpentanoate => (S)-3-Methyl-2-oxopentanoic acid. (R)-2,3-Dihydroxy-3-methylpentanoate <=> (S)-3-Methyl-2-oxopentanoic acid + H2O (R05070, EC 4.2.1.9). Catalysed by dihydroxy-acid dehydratase: ilvD.
10. (S)-3-Methyl-2-oxopentanoic acid <=> L-Isoleucine. L-Isoleucine + 2-Oxoglutarate <=> (S)-3-Methyl-2-oxopentanoic acid + L-Glutamate (R02199, EC 2.6.1.42). Catalysed by branched-chain amino acid aminotransferase: ilvE.

## Reaction sequence 3 (genes listed for only part of it)
1. Pyruvate => (R)-2-Methylmalate. Reaction R07399. No gene is listed for this step.
2. (R)-2-Methylmalate => 2-Methylmaleate. (R)-2-Methylmalate <=> 2-Methylmaleate + H2O (R03896, EC 4.2.1.35). Catalysed by 3-isopropylmalate/(R)-2-methylmalate dehydratase large subunit: leuC; 3-isopropylmalate/(R)-2-methylmalate dehydratase small subunit: leuD.
3. 2-Methylmaleate => D-erythro-3-Methylmalate. 2-Methylmaleate + H2O <=> D-erythro-3-Methylmalate (R03898, EC 4.2.1.35). Catalysed by 3-isopropylmalate/(R)-2-methylmalate dehydratase large subunit: leuC; 3-isopropylmalate/(R)-2-methylmalate dehydratase small subunit: leuD.
4. D-erythro-3-Methylmalate => 2-Oxobutanoate. 2-Oxobutanoate + CO2 + NADH + H+ <=> D-erythro-3-Methylmalate + NAD+ (R00994, EC 1.1.1.85). Catalysed by 3-isopropylmalate dehydrogenase: leuB.

## Further reactions
* L-Aspartate => 4-Phospho-L-aspartate. ATP + L-Aspartate <=> ADP + 4-Phospho-L-aspartate (R00480, EC 2.7.2.4). Catalysed by aspartate kinase: lysC (CRDC_00680).
* 4-Phospho-L-aspartate => L-Aspartate 4-semialdehyde. L-Aspartate 4-semialdehyde + Orthophosphate + NADP+ <=> 4-Phospho-L-aspartate + NADPH + H+ (R02291, EC 1.2.1.11). Catalysed by aspartate-semialdehyde dehydrogenase: CRDC_00520.
* 2-Oxobutanoate <=> (S)-2-Aminobutanoate. (S)-2-Aminobutanoate + 2-Oxoglutarate <=> 2-Oxobutanoate + L-Glutamate (R10991, EC 2.6.1.42). Catalysed by branched-chain amino acid aminotransferase: ilvE.
* alpha-Isopropylmalate => (2R,3S)-3-Isopropylmalate. (2R,3S)-3-Isopropylmalate <=> alpha-Isopropylmalate (R10170, EC 4.2.1.33). Catalysed by 3-isopropylmalate/(R)-2-methylmalate dehydratase large subunit: leuC; 3-isopropylmalate/(R)-2-methylmalate dehydratase small subunit: leuD.
* (2R,3S)-3-Isopropylmalate => 4-Methyl-2-oxopentanoate. (2R,3S)-3-Isopropylmalate + NAD+ <=> 4-Methyl-2-oxopentanoate + CO2 + NADH + H+ (R10052, EC 1.1.1.85). Catalysed by 3-isopropylmalate dehydrogenase: leuB.
* 4-Methyl-2-oxopentanoate <=> L-Leucine. L-Leucine + 2-Oxoglutarate <=> 4-Methyl-2-oxopentanoate + L-Glutamate (R01090, EC 2.6.1.42). Catalysed by branched-chain amino acid aminotransferase: ilvE.
* 2-(2'-Methylthio)ethylmalic acid <=> 3-(2'-Methylthio)ethylmalic acid (R08620, EC 4.2.1.170). Catalysed by 3-isopropylmalate/(R)-2-methylmalate dehydratase large subunit: leuC.
* Links 2-Oxo-5-methylthiopentanoic acid and Homomethionine. 2-Oxo-5-methylthiopentanoic acid + L-Amino acid <=> Homomethionine + 2-Oxo acid (R08622, EC 2.6.1.-). Catalysed by branched-chain amino acid aminotransferase: ilvE.
* 2-(3'-Methylthio)propylmalic acid <=> 3-(3'-Methylthio)propylmalic acid (R08624, EC 4.2.1.170). Catalysed by 3-isopropylmalate/(R)-2-methylmalate dehydratase large subunit: leuC.
* Links 2-Oxo-6-methylthiohexanoic acid and Dihomomethionine. 2-Oxo-6-methylthiohexanoic acid + L-Amino acid <=> Dihomomethionine + 2-Oxo acid (R08626, EC 2.6.1.-). Catalysed by branched-chain amino acid aminotransferase: ilvE.
* 2-(4'-Methylthio)butylmalic acid <=> 3-(4'-Methylthio)butylmalic acid (R08628, EC 4.2.1.170). Catalysed by 3-isopropylmalate/(R)-2-methylmalate dehydratase large subunit: leuC.
* 2-(5'-Methylthio)pentylmalic acid <=> 3-(5'-Methylthio)pentylmalic acid (R08634, EC 4.2.1.170). Catalysed by 3-isopropylmalate/(R)-2-methylmalate dehydratase large subunit: leuC.
* 2-(6'-Methylthio)hexylmalic acid <=> 3-(6'-Methylthio)hexylmalic acid (R08641, EC 4.2.1.170). Catalysed by 3-isopropylmalate/(R)-2-methylmalate dehydratase large subunit: leuC.
* 2-(7'-Methylthio)heptylmalic acid <=> 3-(7'-Methylthio)heptylmalic acid (R08645, EC 4.2.1.170). Catalysed by 3-isopropylmalate/(R)-2-methylmalate dehydratase large subunit: leuC.

The pathway described above: 2-Oxocarboxylic acid metabolism - Candidatus Carsonella ruddii DC
KEGG pathway cri01210
Class: Pathway map

## Modules complete in this genome
* Leucine biosynthesis, 2-oxoisovalerate => 2-oxoisocaproate (M00432)
